One subsystem of AGORA2 Staphylococcus aureus subsp aureus 103564, a genome-scale metabolic model of Staphylococcus aureus subsp aureus 103564, version 2.01: 24 reactions and 10 genes.

1. Hydroxybenzoate octaprenyltransferase, EC 2.5.1.39
   4-hydroxybenzoate + all-trans-Octaprenyl diphosphate → 3-Octaprenyl-4-hydroxybenzoate + Diphosphate  (cytosol)

2. Octaprenyl-hydroxybenzoate decarboxylase, EC 4.1.1.-
   3-Octaprenyl-4-hydroxybenzoate + H+ → 2-Octaprenylphenol + CO2  (cytosol)

3. 2-Octaprenylphenol hydroxylase (anaerobic)
   2-Octaprenylphenol + 2 ATP + 3 H2O + NAD+ → 2-Octaprenyl-6-hydroxyphenol + 2 ADP + 3 H+ + NADH + 2 phosphate  (cytosol)

4. 2-octaprenyl-6-hydroxyphenol methylase, EC 2.1.1.222, 2.1.1.64
   2-Octaprenyl-6-hydroxyphenol + S-Adenosyl-L-methionine → 2-Octaprenyl-6-methoxyphenol + S-Adenosyl-L-homocysteine + H+  (cytosol)

5. 2-octaprenyl-6-methoxyphenol hydroxylase (anaerobic), EC 1.14.13.-
   2-Octaprenyl-6-methoxyphenol + 2 ATP + 3 H2O + NAD+ → 2-Octaprenyl-6-methoxy-1,4-benzoquinol + 2 ADP + 3 H+ + NADH + 2 phosphate  (cytosol)

6. 2-Octaprenyl-6-methoxy-benzoquinol methylase, EC 2.1.1.201
   2-Octaprenyl-6-methoxy-1,4-benzoquinol + S-Adenosyl-L-methionine → 2-Octaprenyl-3-methyl-6-methoxy- 1,4-benzoquinol + S-Adenosyl-L-homocysteine + H+  (cytosol)

7. 2-Octaprenyl-3-methyl-6-methoxy-1,4-benzoquinol hydroxylase (anaerobic), EC 1.14.13.-
   2-Octaprenyl-3-methyl-6-methoxy- 1,4-benzoquinol + 2 ATP + 3 H2O + NAD+ → 2-Octaprenyl-3-methyl-5-hydroxy-6-methoxy-1,4-benzoquinol + 2 ADP + 3 H+ + NADH + 2 phosphate  (cytosol)

8. 3-Dimethylubiquinonol 3-methyltransferase, EC 2.1.1.64
   2-Octaprenyl-3-methyl-5-hydroxy-6-methoxy-1,4-benzoquinol + S-Adenosyl-L-methionine → S-Adenosyl-L-homocysteine + H+ + Ubiquinol-8  (cytosol)

9. S-adenosylmethione,2-demthylmenaquinone methyltransferase (menaquinone 7)
   S-Adenosyl-L-homocysteine + Menaquinol 7 + NADP+ → 2-Demethylmenaquinone 7 + S-Adenosyl-L-methionine + NADPH  (cytosol)

10. 1,4-dihydroxy-2-naphthoate polyprenyltransferase, EC 2.5.1.74
   2-Demethylmenaquinone 7 + CO2 + NADH + Diphosphate → 1,4-Dihydroxy-2-naphthoate + all-trans-Heptaprenyl diphosphate + NAD+  (cytosol)

11. 1,4-dihydroxy-2-naphthoate octaprenyltransferase
   1,4-Dihydroxy-2-naphthoate + all-trans-Octaprenyl diphosphate → 2-Demethylmenaquinone 8 + CO2 + H+ + Diphosphate  (cytosol)
   Genes: 1137130.3.1171.peg

12. S-adenosylmethione:2-demthylmenaquinone methyltransferase (menaquinone 8)
   2-Demethylmenaquinone 8 + S-Adenosyl-L-methionine ⇌ S-Adenosyl-L-homocysteine + H+ + Menaquinone 8  (cytosol)
   Genes: 1137130.3.1121.peg

13. 1,4-dihydroxy-2-naphthoate octaprenyltransferase, EC 2.5.1.74
   1,4-Dihydroxy-2-naphthoate + H+ + all-trans-Octaprenyl diphosphate → 2-Demethylmenaquinol 8 + CO2 + Diphosphate  (cytosol)

14. S-adenosylmethione:2-demthylmenaquinole methyltransferase (menaquinone 8), EC 2.1.1.163
   2-Demethylmenaquinol 8 + S-Adenosyl-L-methionine → S-Adenosyl-L-homocysteine + H+ + Menaquinol 8  (cytosol)

15. 2 succinyl 6 hydroxy 2 4 cyclohexadiene 1 carboxylate synthase, EC 4.2.99.20, 2.2.1.9
   2-Oxoglutarate + H+ + Isochorismate ⇌ 2-Succinyl-6-hydroxy-2,4-cyclohexadiene-1-carboxylate + CO2 + Pyruvate  (cytosol)

16. O-succinylbenzoate-CoA synthase, EC 4.2.1.-
   2-Succinyl-6-hydroxy-2,4-cyclohexadiene-1-carboxylate → H2O + o-Succinylbenzoate  (cytosol)
   Genes: 1137130.3.651.peg

17. o-succinylbenzoate-CoA ligase, EC 6.2.1.26
   ATP + CoA + o-Succinylbenzoate → AMP + Diphosphate + O-Succinylbenzoyl-CoA  (cytosol)
   Genes: 1137130.3.650.peg

18. 1,4-dihydroxy-2-naphthoyl-CoA synthase
   H+ + O-Succinylbenzoyl-CoA → 1,4-Dihydroxy-2-naphthoyl-CoA + H2O  (cytosol)
   Genes: S103564_RS10130

19. 1,4-dihydroxy-2-naphthoyl-CoA hydrolase
   1,4-Dihydroxy-2-naphthoyl-CoA + H2O → CoA + 1,4-Dihydroxy-2-naphthoate + H+  (cytosol)
   Genes: 1137130.3.1658.peg

20. naphthoate synthase, EC 4.1.3.36
   O-Succinylbenzoyl-CoA → CoA + 1,4-Dihydroxy-2-naphthoate  (cytosol)
   Genes: 1137130.3.1175.peg

21. 4-hydroxybenzoate:pyruvate ligase, reversible
   4-hydroxybenzoate + Pyruvate ⇌ chorismate  (cytosol)

22. isochorismate synthase, EC 5.4.99.6
   chorismate ⇌ Isochorismate  (cytosol)
   Genes: 1137130.3.1172.peg

23. 2-succinyl-5-enolpyruvyl-6-hydroxy-3-cyclohexene-1-carboxylic-acid synthase, EC 2.2.1.9
   2-Oxoglutarate + H+ + Isochorismate → 2-Succinyl-5-enolpyruvyl-6-hydroxy-3-cyclohexene-1-carboxylate + CO2  (cytosol)
   Genes: 1137130.3.1173.peg

24. 2-succinyl-6-hydroxy-2,4-cyclohexadiene-1-carboxylate synthase, EC 4.2.99.20
   2-Succinyl-5-enolpyruvyl-6-hydroxy-3-cyclohexene-1-carboxylate → 2-Succinyl-6-hydroxy-2,4-cyclohexadiene-1-carboxylate + Pyruvate  (cytosol)
   Genes: 1137130.3.1174.peg

Subsystem: Ubiquinone and other terpenoid-quinone biosynthesis